Lactobacillus salivarius strain 866_LSAL (Tjmoutinho/Lactobacillus): Anthocyanin biosynthesis
Organism: Ligilactobacillus salivarius
6 reactions and 1 gene.
The model file names no subsystems; reactions are grouped by the subsystem or pathway that their identifiers have in BiGG, VMH, KEGG or MetaCyc, so a group may be only a fragment of its pathway.

1. hydroxycinnamoyl-CoA:anthocyanidin 3,5-diglucoside 5-O-glucoside-6'''-O-hydroxycinnamoyltransferase (rxn07670_c), EC 2.3.1.153
   4-Coumaroyl-CoA + Pelargonin ⇌ CoA + Pelargonidin 3-O-beta-D-glucoside 5-O-(6-coumaroyl-beta-D-glucoside)  (cytosol)
   Genes: 1624_._27_._peg_._1085

2. hydroxycinnamoyl-CoA:anthocyanidin 3,5-diglucoside 5-O-glucoside-6'''-O-hydroxycinnamoyltransferase (rxn07721_c), EC 2.3.1.153
   Caffeoyl-CoA + Cyanin ⇌ CoA + Cyanidin 3-glucoside 5-caffeoylglucoside  (cytosol)
   Genes: 1624_._27_._peg_._1085

3. hydroxycinnamoyl-CoA:anthocyanidin 3,5-diglucoside 5-O-glucoside-6'''-O-hydroxycinnamoyltransferase (rxn07734_c), EC 2.3.1.153
   Caffeoyl-CoA + Delphin ⇌ CoA + Delphinidin 3-glucoside 5-caffoyl-glucoside  (cytosol)
   Genes: 1624_._27_._peg_._1085

4. hydroxycinnamoyl-CoA:anthocyanidin 3,5-diglucoside 5-O-glucoside-6'''-O-hydroxycinnamoyltransferase (rxn07673_c), EC 2.3.1.153
   4-Coumaroyl-CoA + Delphin ⇌ CoA + Delphinidin 3-O-beta-D-glucoside 5-O-(6-coumaroyl-beta-D-glucoside)  (cytosol)
   Genes: 1624_._27_._peg_._1085

5. hydroxycinnamoyl-CoA:anthocyanidin 3,5-diglucoside 5-O-glucoside-6'''-O-hydroxycinnamoyltransferase (rxn07720_c), EC 2.3.1.153
   Caffeoyl-CoA + Pelargonin ⇌ CoA + Pelargonidin 3-glucoside 5-caffeoylglucoside  (cytosol)
   Genes: 1624_._27_._peg_._1085

6. hydroxycinnamoyl-CoA:anthocyanidin 3,5-diglucoside 5-O-glucoside-6'''-O-hydroxycinnamoyltransferase (rxn07672_c), EC 2.3.1.153
   4-Coumaroyl-CoA + Cyanin ⇌ CoA + Cyanidin 3-O-beta-D-glucoside 5-O-(6-coumaroyl-beta-D-glucoside)  (cytosol)
   Genes: 1624_._27_._peg_._1085